515621.3 (emmamglass/PATHGENN), a genome-scale metabolic model of Clostridium botulinum Ba4 str. 657: subsystems with one or two reactions
The model file names no subsystems; reactions are grouped by the subsystem or pathway that their identifiers have in BiGG, VMH, KEGG or MetaCyc, so a group may be only a fragment of its pathway.
Gene identifiers with a prefix, such as ert:EUR_22340, appear to be sequence matches in KEGG and can belong to other species.

Aminoacyl-tRNA biosynthesis
- Glu-tRNA(Gln) + H2O + ATP + L-Glutamine <-> Gln-tRNA(Gln) + ADP + Phosphate + L-Glutamate + H+ in the cytosol. Glu-Trna(Gln):L-Glutamine Amido-Ligase(Adp-Forming) (EC 6.3.5.7), encoded by ert:EUR_22340 or cby:CLM_3701 or cbi:CLJ_B3546 or ere:EUBREC_1168 or cbi:CLJ_B3547.
- Asn-tRNA(Asn) + ADP + Phosphate + L-Glutamate + 2 H+ <-> Asp-tRNA(Asn) + H2O + ATP + L-Glutamine in the cytosol. Asp-tRNA(Asn):L-glutamine amido-ligase (ADP-forming) (EC 6.3.5.6), encoded by ert:EUR_22340 or cby:CLM_3701 or cbi:CLJ_B3546 or ere:EUBREC_1168 or cbi:CLJ_B3547.

molybdenum cofactor biosynthesis
- Molybdopterin + ATP <-> 5'-O-{[({[(5aR,8R,9aR)-2-amino-4-oxo-6-sulfanyl-7-sulfido-3,5,5a,8,9a,10-hexahydro-4H-pyrano[3,2-g]pteridin-8-yl]methoxy}phosphinato)oxy]phosphinato}adenosine + PPi in the cytosol. ATP:molybdopterin adenylyltransferase (EC 2.7.7.75), encoded by cbi:CLJ_B2147 or psub:Pelsub_P1356.
- Molybdate + 5'-O-{[({[(5aR,8R,9aR)-2-amino-4-oxo-6-sulfanyl-7-sulfido-3,5,5a,8,9a,10-hexahydro-4H-pyrano[3,2-g]pteridin-8-yl]methoxy}phosphinato)oxy]phosphinato}adenosine + H+ <-> Mo-molybdopterin + H2O + AMP in the cytosol. Adenylyl-Molybdopterin:Molybdate Molybdate Transferase (Amp-Forming) (EC 2.10.1.1), encoded by iva:Isova_2221 or sfu:Sfum_0615 or aai:AARI_04680 or stha:NCTC11429_03977 or cbi:CLJ_B2146 or fpl:Ferp_1948.

Retinol metabolism
- Retinol + NAD <-> Retinal + NADH + H+ in the cytosol. Retinol Dehydrogenase (EC 1.1.1.1, 1.1.1.105), encoded by mta:Moth_1911.

Ether lipid metabolism
- Plasmenylethanolamine + H2O <-> Aminoethanol + 2-Acyl-1-(1-alkenyl)-sn-glycero-3-phosphate + H+ in the cytosol. R07385 (EC 3.1.4.4), encoded by nwa:Nwat_1713 or tee:Tel_01060 or nwr:E3U44_14995.
- H2O + Plasmenylethanolamine <-> 1-Alkenyl-2-acylglycerol + H+ + Phosphoethanolamine in the cytosol. Plasmenylethanolamine ethanolamine phosphohydrolase (EC 3.1.4.3), encoded by cbi:CLJ_B2864 or cbk:CLL_A2118.

Butirosin and neomycin biosynthesis
- NADPH + FMN + H+ <-> NADP + FMNH2 in the cytosol. FMN reductase (EC 1.5.1.-, 1.5.1.29, 1.5.1.38), encoded by plen:EIM92_01325 or ash:AL1_21940 or miv:C4E04_06955 or apak:AP3564_02730 or nid:NPIRD3C_1535 or niw:Nisw_01265.
- NAD + FMNH2 <-> NADH + FMN + H+ in the cytosol. FMNH2:NAD+ oxidoreductase (EC 1.5.1.-, 1.5.1.29, 1.5.1.39), encoded by nid:NPIRD3C_1535 or niw:Nisw_01265.

Fatty acid elongation
- Palmitoyl-CoA + H2O -> Palmitate + CoA + H+ in the cytosol. Palmitoyl-Coa Deacylase (EC 3.1.2.2, 3.1.2.22), encoded by non:NOS3756_20210 or acy:Anacy_0853.
- Acetyl-CoA + Butyryl-CoA <-> 3-Oxohexanoyl-CoA + CoA in the cytosol. Acetyl-Coa C-Acyltransferase, Putative / 3-Ketoacyl-Coa Thiolase, Putative (EC 2.3.1.16, 2.3.1.9), encoded by cbi:CLJ_B3472.

Lysine degradation
- L-Lysine + H+ -> Cadaverine + CO2 in the cytosol. Lysine Decarboxylase (EC 4.1.1.18), encoded by tte:TTE0093.
- Acetoacetate + Butyryl-CoA <-> Acetoacetyl-CoA + Butyrate in the cytosol. Butanoyl-CoA:acetoacetate CoA-transferase (EC 2.8.3.9), encoded by cbb:CLD_1722 or cby:CLM_3218.

trehalose degradation I (low osmolarity)
- H2O + Trehalose 6-phosphate <-> beta-D-Glucose + beta-D-Glucose 6-phosphate in the cytosol. R06113 (EC 3.2.1.122, 3.2.1.93), encoded by cbi:CLJ_B2193 or elp:P12B_c3817 or cbi:CLJ_B0321 or cbi:CLJ_B0343 or cbi:CLJ_B0332.

D-Arginine and D-ornithine metabolism
- Ornithine <-> D-Ornithine in the cytosol. Ornithine Racemase (EC 5.1.1.10, 5.1.1.12, 5.1.1.9), encoded by cbi:CLJ_B2206 or cbi:CLJ_B2179.

fatty acid beta-oxidation II (peroxisome)
- Hexanoyl-CoA + O2 -> (2E)-Hexenoyl-CoA + H2O2 in the cytosol. Acyl-Coa Oxidase (EC 1.3.3.6), encoded by ctc:CTC_01387 or fnu:FN1424 or cbi:CLJ_B3471 or cazo:G3A45_00360.

Biosynthesis of vancomycin group antibiotics
- (S)-4-Hydroxymandelate + FMN <-> 4-Hydroxybenzoylformate + FMNH2 in the cytosol. rxn04482, encoded by csq:CSCA_4771.
- Pyridoxamine phosphate + dTDP 1-ester with (6R)-5,6-dihydro-4-hydroxy-6-methyl-5-oxo-2H-pyran <-> Pyridoxal phosphate + dTDP-3-amino-2,3,6-trideoxy-D-threo-hexopyranos-4-ulose in the cytosol. rxn04480, encoded by gbm:Gbem_3307.

Polyketide sugar unit biosynthesis
- dTDP-3-oxo-4,6-dideoxy-D-glucose + L-Glutamate <-> dTDP-3-amino-3,4,6-trideoxy-D-glucose + 2-Oxoglutarate in the cytosol. Dtdp-3-Amino-3,4,6-Trideoxy-D-Glucose:2-Oxoglutarate Aminotransferase (EC 2.6.1.-), encoded by gbm:Gbem_3307.
- dTDP-4-amino-4,6-dideoxy-D-glucose + 2-Oxoglutarate <-> L-Glutamate + dTDP-4-oxo-6-deoxy-D-glucose in the cytosol. dTDP-4-amino-4,6-dideoxy-D-glucose:2-oxoglutarate aminotransferase (EC 2.6.1.33), encoded by esh:C1N69_14925.

Caprolactam degradation
- N-Cyclohexylformamide + H+ <-> Cyclohexyl isocyanide + H2O in the cytosol. N-cyclohexylformamide hydro-lyase (EC 4.2.1.103), encoded by pcx:LPB68_19075 or gur:Gura_3530.
- 2-Oxepanone + H2O -> 6-Hydroxyhexanoate + H+ in the cytosol. epsilon-Caprolactone lactonohydrolase (EC 3.1.1.-, 3.1.1.17), encoded by lmoi:VV02_16325 or lmoi:VV02_08280.

Glycosphingolipid biosynthesis - ganglio series
- GM2 + H2O <-> N-Acetyl-beta-D-galactosamine + GM3 in the cytosol. N-Acetyl-D-galactosaminyl-(N-acetylneuraminyl)-D-galactosyl-D- glucosylceramide N-acetylhexosaminohydrolase (EC 3.2.1.52), encoded by ark:D6B99_12610.

superpathway of seleno-compound metabolism
- O-Acetyl-L-serine + Selenide <-> Selenocysteine + Acetate in the cytosol. O3-Acetyl-L-serine acetate-lyase (adding hydrogen sulfide) (EC 2.5.1.47), encoded by cbi:CLJ_B0253 or pfla:Pflav_073950 or cbi:CLJ_B1220 or cbi:CLJ_B0790.

Tropane, piperidine and pyridine alkaloid biosynthesis
- (E)-Cinnamoyl-CoA + PLCT <-> (R)-Phenyllactyl-CoA + H+ + (E)-Cinnamate in the cytosol. (E)-cinnamoyl-CoA:(R)-phenyllactate CoA-transferase (EC 2.8.3.17), encoded by cby:CLM_3725 or cbi:CLJ_B3572.

superpathway of (Kdo)2-lipid A biosynthesis
- D-Ribulose5-phosphate <-> D-Arabinose5-phosphate in the cytosol. D-Arabinose-5-Phosphate Aldose-Ketose-Isomerase (EC 5.3.1.13), encoded by eav:EH197_22770.

cyanate degradation
- H+ + H2CO3 <-> H2O + CO2 in the cytosol. Carbonic acid hydro-lyase (EC 4.2.1.1), encoded by alg:AQULUS_11450 or cbi:CLJ_B1585 or aza:AZKH_0511.

Biosynthesis of type II polyketide products
- (1R,2R,4S)-2-ethyl-2,7-dihydroxy-1-(methoxycarbonyl)-6,11-dioxo-4-{[2,3,6-trideoxy-4-O-{2,6-dideoxy-4-O-[(2S,5S,6S)-5-hydroxy-6-methyltetrahydro-2H-pyran-2-yl]-alpha-L-lyxo-hexopyranosyl}-3-(dimethylammonio)-alpha-L-lyxo-hexopyranosyl]oxy}-1,2,3,4,6,11-hexahydrotetracen-5-olate + O2 -> (1R,2R,4S)-2-ethyl-2,7-dihydroxy-1-(methoxycarbonyl)-6,11-dioxo-4-{[2,3,6-trideoxy-4-O-{2,6-dideoxy-4-O-[(2R,6S)-6-methyl-5-oxotetrahydro-2H-pyran-2-yl]-alpha-L-lyxo-hexopyranosyl}-3-(dimethylammonio)-alpha-L-lyxo-hexopyranosyl]oxy}-1,2,3,4,6,11-hexahydrotetracen-5-olate + H2O2 in the cytosol. aclacinomycin N:oxygen oxidoreductase (EC 1.1.3.-, 1.1.3.45), encoded by ag:ABI15166.
- O2 + (1R,2R,4S)-2-ethyl-2,7-dihydroxy-1-(methoxycarbonyl)-6,11-dioxo-4-{[2,3,6-trideoxy-4-O-{2,6-dideoxy-4-O-[(2R,6S)-6-methyl-5-oxotetrahydro-2H-pyran-2-yl]-alpha-L-lyxo-hexopyranosyl}-3-(dimethylammonio)-alpha-L-lyxo-hexopyranosyl]oxy}-1,2,3,4,6,11-hexahydrotetracen-5-olate -> (1R,2R,4S)-2-ethyl-2,7-dihydroxy-1-(methoxycarbonyl)-6,11-dioxo-4-{[2,3,6-trideoxy-4-O-{2,6-dideoxy-4-O-[(2R,6S)-6-methyl-5-oxo-5,6-dihydro-2H-pyran-2-yl]-alpha-L-lyxo-hexopyranosyl}-3-(dimethylazaniumyl)-alpha-L-lyxo-hexopyranosyl]oxy}-1,2,3,4,6,11-hexahydrotetracen-5-olate + H2O2 in the cytosol. aclacinomycin A:oxygen oxidoreductase (EC 1.3.3.-, 1.3.3.14), encoded by ag:ABI15166.

glycerol degradation V
- Glycerone + Phosphoenolpyruvate -> Pyruvate + Glycerone-phosphate in the cytosol. Phosphoenolpyruvate:glycerone phosphotransferase (EC 2.7.1.121), encoded by alf:CFBP5473_16445 or cbv:U729_2236 or eav:EH197_05800 or oan:Oant_4071 or hals:D7D81_01165 or leif:HF024_11430.

Biosynthesis of unsaturated fatty acids
- 3-Oxostearoyl-CoA + NADPH + H+ <-> 3-Hydroxystearoyl-CoA + NADP in the cytosol. rxn07573 (EC 1.1.1.-), encoded by cbi:CLJ_B3929 or ftr:NE061598_06615 or vig:BKP57_14720 or dwd:DSCW_59070 or cbi:CLJ_B0579.

Fluorobenzoate degradation
- 5-Fluoromuconolactone + H2O <-> F- + 2 H+ + Maleylacetate in the cytosol. 5-fluoromuconolactone lactonohydrolase (EC 3.1.1.45), encoded by llu:AKJ09_01258.
- 4-Fluoromuconolactone + H2O <-> 2 H+ + F- + Maleylacetate in the cytosol. 4-fluoromuconolactone lactonohydrolase (EC 3.1.1.45), encoded by llu:AKJ09_01258.

Toluene degradation
- 2-Chloro-5-methyl-cis-dienelactone + H2O <-> 2-Chloro-5-methylmaleylacetate + H+ in the cytosol. Dienelactone Hydrolase (EC 3.1.1.45), encoded by llu:AKJ09_01258.
- 3-Chloro-2-methylmaleylacetate + H+ -> 3-Chloro-2-methyldienelactone + H2O in the cytosol. Dienelactone Hydrolase (EC 3.1.1.45), encoded by llu:AKJ09_01258.

enterobacterial common antigen biosynthesis
- UDP-N-acetylglucosamine + Undecaprenylphosphate <-> Undecaprenyl diphospho N-acetyl-glucosamine + UMP in the cytosol. Udp-N-Acetyl-D-Glucosamine:Undecaprenyl-Phosphate N-Acetyl-D-Glucosamine Phosphotransferase (EC 2.7.8.33), encoded by bun:Bun01g_12450 or cbl:CLK_3322.

pyruvate fermentation to acetate and lactate I
- NAD + CoA + Pyruvate <-> NADH + CO2 + Acetyl-CoA in the cytosol. Pyruvate Dehydrogenase (EC 1.2.1.-, 1.2.1.M10, 1.2.4.1), encoded by lsz:JCM16776_1646 or dor:Desor_4331 or cbi:CLJ_B0772 or leo:AMK43_02720 or cbi:CLJ_B1742 or cbi:CLJ_B1743.

Biosynthesis of ansamycins
- Aminofructose 6-phosphate + ribose-5-phosphate <-> Iminoerythrose 4-phosphate + Sedoheptulose7-phosphate in the cytosol. 1-deoxy-1-imino-D-erythrose 4-phosphate synthase (EC 2.2.1.1), encoded by cby:CLM_3857 or cbi:CLJ_B3697 or apv:Apar_0129.

Carbon fixation in photosynthetic organisms
- D-fructose-6-phosphate + Glyceraldehyde3-phosphate <-> D-Xylulose5-phosphate + D-Erythrose4-phosphate in the cytosol. Transketolase, Putative (EC 2.2.1.1), encoded by cby:CLM_3857 or cbi:CLJ_B3697 or apv:Apar_0129.
- Glycerone-phosphate + D-Erythrose4-phosphate <-> Sedoheptulose 1,7-bisphosphate in the cytosol. Sedoheptulose 1,7-Bisphosphate D-Glyceraldehyde-3-Phosphate-Lyase (EC 4.1.2.-, 4.1.2.13), encoded by cbi:CLJ_B0240.

beta-alanine biosynthesis II
- ATP + CoA + Propionate -> PPi + AMP + H+ + Propionyl-CoA in the cytosol. Propionate--Coa Ligase (EC 6.2.1.1, 6.2.1.17), encoded by rch:RUM_09930.

acetyl-CoA fermentation to butanoate II
- 3-Hydroxybutanoyl-CoA + NADP <-> NADPH + H+ + Acetoacetyl-CoA in the cytosol. (S)-3-Hydroxybutanoyl-CoA:NADP+ oxidoreductase (EC 1.1.1.157, 1.1.1.36), encoded by cbi:CLJ_B3473.

Phenylpropanoid biosynthesis
- 5-Hydroxyferuloyl-CoA + S-Adenosyl-L-methionine <-> Sinapoyl-CoA + S-Adenosyl-homocysteine + H+ in the cytosol. S-Adenosyl-L-Methionine:Caffeoyl-Coa 3-O-Methyltransferase (EC 2.1.1.104), encoded by bce:BC4378.
- beta-D-Glucosyl-2-coumarinate + H2O <-> 2-Coumarinate + beta-D-Glucose in the cytosol. Beta-D-Glucosyl-2-Coumarinate Glucohydrolase (EC 3.2.1.21), encoded by noa:BKM31_32915.

superpathway of cytosolic glycolysis (plants), pyruvate dehydrogenase and TCA cycle
- NAD + CoA + 2-Oxoglutarate <-> NADH + CO2 + Succinyl-CoA in the cytosol. 2-Oxoglutarate dehydrogenase complex (EC 1.2.1.M9, 1.2.4.2, 1.8.1.4), encoded by cbi:CLJ_B0772 or cbi:CLJ_B1743.

Isoflavonoid biosynthesis
- Vestitone + NADP <-> 2'-Hydroformononetin + NADPH + 2 H+ in the cytosol. 2',7-dihydroxy-4',5'-methylenedioxyisoflavone reductase (EC 1.3.1.45), encoded by kbs:EPA93_09320.

S-methyl-5'-thioadenosine degradation III
- H2O + H+ + 5-Methylthioadenosine <-> 5'-Deoxy-5'-methylthioinosine + NH3 in the cytosol. S-Methyl-5'-Thioadenosine Amidohydrolase (EC 3.5.4.31), encoded by cba:CLB_2126 or barc:AOA65_0527.

N-Glycan biosynthesis
- Dolichyl phosphate + H+ + GDP-mannose <-> Dolichyl phosphate D-mannose + GDP in the cytosol. GDPmannose:dolichyl-phosphate O-beta-D-mannosyltransferase (EC 2.4.1.83), encoded by cma:Cmaq_0619.

Steroid hormone biosynthesis
- Estrone 3-sulfate + H2O -> Estrone + Sulfate + H+ in the cytosol. Estrone 3-sulfate sulfohydrolase (EC 3.1.6.1, 3.1.6.2), encoded by vir:X953_15095.

Carotenoid biosynthesis
- Lycopene -> gamma-Carotene in the cytosol. Lycopene Beta-Cyclase (EC 5.5.1.19), encoded by ava:Ava_4521.

Styrene degradation
- Acrylamide + H2O -> Acrylate + NH3 in the cytosol. Acrylamidase (EC 3.5.1.4), encoded by lagg:B0E33_10030.

Synthesis and degradation of ketone bodies
- H2O + Acetyl-CoA + Acetoacetyl-CoA -> HMG-CoA + CoA + H+ in the cytosol. Hydroxymethylglutaryl Coa Synthase, Mitochondrial (EC 2.3.3.10, 4.1.3.5), encoded by sai:Saci_1362.

Cyanoamino acid metabolism
- H2O + (R)-Prunasin <-> Mandelonitrile + ALPHA-D-GLUCOSE in the cytosol. (R)-Prunasin beta-D-glucohydrolase (EC 3.2.1.118), encoded by noa:BKM31_32915.
- (R)-Prunasin + ALPHA-D-GLUCOSE <-> (R)-Amygdalin + H2O in the cytosol. amygdalin beta-glucosidase (EC 3.2.1.117), encoded by noa:BKM31_32915.

nitrate reduction I (denitrification)
- Nitrite [extracellular] + Nitrate [extracellular] <-> Nitrite [cytosol] + Nitrate [cytosol]. Trans-Rxn0-239.Cp, no gene assigned.

rubber biosynthesis
- Isopentenyldiphosphate + Farnesyldiphosphate -> trans,trans,cis-Geranylgeranyl diphosphate + PPi + H+ in the cytosol. Farnesyl Diphosphate:Isopentenyl Diphosphate Farnesyl Cistransferase (EC 2.5.1.-), no gene assigned.

4-aminophenol degradation
- p-Aminophenol + H2O + H+ <-> NH3 + Quinol in the cytosol. benzene-1,4-diol synthase (EC 3.5.4.-), no gene assigned.

poly(ribitol phosphate) wall teichoic acid biosynthesis I (B. subtilis)
- Undecaprenyl diphospho N-acetyl-glucosamine + UDP-N-acetyl-D-mannosamine <-> N-Acetyl-beta-D-mannosaminyl-1,4-N-acetyl-D- glucosaminyldiphosphoundecaprenol + UDP in the cytosol. Udp-N-Acetyl-D-Mannosamine:N-Acetyl-Beta-D-Glucosaminyldiphosphoundecaprenol Beta-1,4-N-Acetylmannosaminyltransferase (EC 2.4.1.187), no gene assigned.

L-lysine biosynthesis I
- Pyruvate + L-Aspartate4-semialdehyde -> 2 H2O + H+ + Dihydrodipicolinate in the cytosol. Dihydrodipicolinic Acid Synthase (EC 4.2.1.52), no gene assigned.

iron reduction and absorption
- 2 Fe2+ [extracellular] <-> 2 Fe2+ [cytosol]. RXN-9458.ce, no gene assigned.

L-methionine biosynthesis IV (archaea)
- 2 Reduced-ferredoxins + 3 H+ + H2S + L-Aspartate4-semialdehyde <-> 2 Oxidized-ferredoxins + H2O + Homocysteine in the cytosol. rxn41427_c (EC 2.8.1.m), no gene assigned.

Bisphenol degradation
- H2O + 4-Hydroxyphenylacetate <-> Acetate + Quinol in the cytosol. aryl-ester hydrolase (EC 3.1.1.-, 3.1.1.2), no gene assigned.

L-isoleucine biosynthesis II
- 2,3-Dihydroxy-3-methylvalerate + NAD(P)+ <-> H+ + 2-Aceto-2-hydroxybutanoate + NADH-P-OR-NOP in the cytosol. rxn43048_c (EC 1.1.1.383), no gene assigned.

superpathway of phospholipid biosynthesis I (bacteria)
- Glycerol-3-phosphate + strcoa <-> CoA + 1-octadecanoyl-sn-glycerol 3-phosphate in the cytosol. Acyl-Coa:Sn-Glycerol-3-Phosphate 1-O-Acyltransferase (EC 2.3.1.15), no gene assigned.

nitrite-dependent anaerobic methane oxidation
- 2 NO <-> O2 + N2 in the cytosol. R09996, no gene assigned.

nitrate reduction V (assimilatory)
- 4 H+ + Nitrite + 3 NADH-P-OR-NOP <-> 2 H2O + NH3 + 3 NAD(P)+ in the cytosol. Nitrite reductase (NAD(P)H) (EC 1.7.1.4), no gene assigned.

archaetidylserine and archaetidylethanolamine biosynthesis
- (2S)-2,3-bis{[(3R,7R,11R)-3,7,11,15-tetramethylhexadecyl]oxy}propyl phosphate + 8 NAD(P)+ <-> 2,3-Bis-O-(geranylgeranyl)glycerol 1-phosphate + 8 H+ + 8 NADH-P-OR-NOP in the cytosol. rxn46348_c (EC 1.3.1.101), no gene assigned.
- 16 Oxidized-ferredoxins + (2S)-2,3-bis{[(3R,7R,11R)-3,7,11,15-tetramethylhexadecyl]oxy}propyl phosphate <-> 16 H+ + 2,3-Bis-O-(geranylgeranyl)glycerol 1-phosphate + 16 Reduced-ferredoxins in the cytosol. rxn45744_c, no gene assigned.